S84_minglc_871_04-11-2021 (andreas-wagner-uzh/community-assembly-2022): Tyrosine metabolism
Organism: an organism or community that the file does not name
9 reactions.
The model file names no subsystems; reactions are grouped by the subsystem or pathway that their identifiers have in BiGG, VMH, KEGG or MetaCyc, so a group may be only a fragment of its pathway.

1. 3-Maleylpyruvate cis-trans-isomerase (R03868)
   Maleylpyruvate => 3-Fumarylpyruvate  (cytosol)

2. rxn01920 (R02657)
   H2O + O2 + Gentisate aldehyde => H2O2 + Gentisate  (cytosol)

3. Gentisate carboxy-lyase (R02489)
   Gentisate <=> CO2 + Quinol  (cytosol)

4. 4-(2-Aminoethyl)-1,2-benzenediol:oxygen (R04300)
   H2O + O2 + dopa => NH3 + H2O2 + 34dhpac  (cytosol)

5. 1,2-Benzenediol:oxygen oxidoreductase (R00031)
   O2 + 2 L-Tyrosine => 2 L-Dopa  (cytosol)

6. L-Tyrosine ammonia-lyase (R00737)
   L-Tyrosine => NH3 + 4-Coumarate  (cytosol)

7. L-Tyrosine,L-dopa:oxygen oxidoreductase (R02078)
   O2 + L-Tyrosine <=> H2O + Dopaquinone  (cytosol)

8. 4-hydroxyphenylacetate,NADH:oxygen oxidoreductase (1-hydroxylating) (R02514)
   NADH + O2 + H+ + 4-Hydroxyphenylacetate => H2O + NAD + Homogentisate  (cytosol)

9. Gentisate aldehyde:NAD+ oxidoreductase (R02655)
   H2O + NAD + Gentisate aldehyde => NADH + H+ + Gentisate  (cytosol)